Organism: Bos taurus
Category: Metabolic
Propagated by homology from PW039558

Description:
A triglyceride (TG, triacylglycerol, TAG, or triacylglyceride) is an ester derived from glycerol and three fatty acids. Triglycerides are the main constituents of body fat in humans and other animals, as well as vegetable fat. They are also present in the blood to enable the bidirectional transference of adipose fat and blood glucose from the liver, and are a major component of human skin oils. (Wikipedia) De novo biosynthesis of triglycerides is also known as the phosphatidic acid pathway, and it is mainly associated with the liver and adipose tissue. All membrane-localized enzymes are coloured dark green in the image. First, dihydroxyacetone phosphate (or glycerone phosphate) from glycolysis is used by the cytosolic enzyme glycerol-3-phosphate dehydrogenase [NAD(+)] to synthesize sn-glycerol 3-phosphate. Second, the mitochondrial outer membrane enzyme glycerol-3-phosphate acyltransferase esterifies an acyl-group to the sn-1 position of sn-glycerol 3-phosphate to form 1-acyl-sn-glycerol 3-phosphate (lysophosphatidic acid or LPA). The next three steps are localized to the endoplasmic reticulum membrane. The enzyme 1-acyl-sn-glycerol-3-phosphate acyltransferase converts LPA into phosphatidic acid (1,2-diacyl-sn-glycerol 3-phosphate) by esterifying an acyl-group to the sn-2 position of the glycerol backbone. Next, magnesium-dependent phosphatidate phosphatase catalyzes the conversion of phosphatidic acid into diacylglycerol. Last, the enzyme diacylglycerol O-acyltransferase synthesizes triacylglycerol from diacylglycerol and a fatty acyl-CoA.

Reactions among these elements:
1. Dihydroxyacetone phosphate + NADH => Glycerol 3-phosphate + NAD; catalysed by Glycerol-3-phosphate dehydrogenase [NAD(+)], cytoplasmic (GPD1)
2. Anteisoheneicosanoyl-CoA + Glycerol 3-phosphate => Coenzyme A + LysoPA(a-21:0/0:0); catalysed by Glycerol-3-phosphate acyltransferase (GNPAT)
3. LysoPA(a-21:0/0:0) + Isoheneicosanoyl-CoA => Coenzyme A + PA(a-21:0/i-21:0); catalysed by 1-Acyl-sn-glycerol-3-phosphate acyltransferase (AGPAT1)
4. PA(a-21:0/i-21:0) + Water => DG(a-21:0/i-21:0/0:0) + Phosphate; catalysed by Phosphatidate phosphatase
5. DG(a-21:0/i-21:0/0:0) + Heptadecanoyl-CoA => TG(a-21:0/i-21:0/17:0) + Coenzyme A; catalysed by Diacylglycerol O-acyltransferase

Proteins:
Glycerol-3-phosphate dehydrogenase [NAD(+)], cytoplasmic (GPD1, Q5EA88)

Metabolites:
Anteisoheneicosanoyl-CoA; Coenzyme A; DG(a-21:0/i-21:0/0:0); Dihydroxyacetone phosphate; Glycerol 3-phosphate; Heptadecanoyl-CoA; Hydrogen Ion; Isoheneicosanoyl-CoA; LysoPA(a-21:0/0:0); NAD; NADH; PA(a-21:0/i-21:0); Phosphate; TG(a-21:0/i-21:0/17:0); Water

Pathway: De Novo Triacylglycerol Biosynthesis TG(a-21:0/i-21:0/17:0) (PW164609)